KBase model GCF_001190945.1: Valine, leucine and isoleucine biosynthesis
Organism: Luteipulveratus mongoliensis
9 reactions and 7 genes.
The model file names no subsystems; reactions are grouped by the subsystem or pathway that their identifiers have in BiGG, VMH, KEGG or MetaCyc, so a group may be only a fragment of its pathway.

1. (S)-2-Aceto-2-hydroxybutanoate:NADP+ oxidoreductase (isomerizing) (rxn03436_c0), EC 1.1.1.86, 5.4.99.3
   2-Aceto-2-hydroxybutanoate ⇌ (R)-3-Hydroxy-3-methyl-2-oxopentanoate  (cytosol)
   Genes: VV02_RS18870

2. (R)-2,3-Dihydroxy-3-methylpentanoate:NADP+ oxidoreductase (isomerizing) (rxn03435_c0), EC 1.1.1.86
   NADP + 2,3-Dihydroxy-3-methylvalerate ⇌ NADPH + H+ + (R)-3-Hydroxy-3-methyl-2-oxopentanoate  (cytosol)
   Genes: VV02_RS18870

3. L-Valine:pyruvate aminotransferase (rxn00904_c0), EC 2.6.1.66
   Pyruvate + L-Valine ⇌ L-Alanine + 3-Methyl-2-oxobutanoate  (cytosol)
   Genes: VV02_RS20795

4. acetyl-CoA:3-methyl-2-oxobutanoate C-acetyltransferase (thioester-hydrolysing, carboxymethyl-forming) (rxn00902_c0), EC 2.3.3.13, 4.1.3.12
   H2O + Acetyl-CoA + 3-Methyl-2-oxobutanoate → CoA + H+ + 2-Isopropylmalate  (cytosol)
   Genes: VV02_RS12915

5. 2-Isopropylmalate hydro-lyase (rxn02789_c0), EC 4.2.1.33
   2-Isopropylmalate ⇌ H2O + 2-Isopropylmaleate  (cytosol)
   Genes: VV02_RS11435 or VV02_RS11430 or (VV02_RS11430 and VV02_RS11435)

6. 3-Isopropylmalate hydro-lyase (rxn02811_c0), EC 4.2.1.33
   3-Isopropylmalate ⇌ H2O + 2-Isopropylmaleate  (cytosol)
   Genes: VV02_RS11435 or VV02_RS11430 or (VV02_RS11430 and VV02_RS11435)

7. 3-Isopropylmalate:NAD+ oxidoreductase (rxn03062_c0), EC 1.1.1.85
   NAD + 3-Isopropylmalate ⇌ NADH + H+ + 2-isopropyl-3-oxosuccinate  (cytosol)
   Genes: VV02_RS18845

8. (R)-2,3-Dihydroxy-3-methylpentanoate hydro-lyase (rxn03437_c0), EC 4.2.1.9
   2,3-Dihydroxy-3-methylvalerate → H2O + 3MOP  (cytosol)
   Genes: VV02_RS18895

9. (R)-2,3-Dihydroxy-3-methylbutanoate:NADP+ oxidoreductase (isomerizing) (rxn03068_c0), EC 1.1.1.86
   NADP + 2,3-Dihydroxy-isovalerate ⇌ NADPH + H+ + 2-Oxo-3-hydroxyisovalerate  (cytosol)
   Genes: VV02_RS18870